One subsystem of AGORA2 Escherichia coli 900105 10e, a genome-scale metabolic model of Escherichia coli 900105 10e, version 2.01: 21 reactions and 14 genes.

- adenosyl-cobyric acid + 1-Aminopropan-2-ol <-> Adenosyl cobinamide + H2O in the cytosol. adenosylcobinamide amidohydrolase (EC 3.5.1.90), encoded by WP_001307158.1.
- Adenosyl cobinamide + ATP -> Adenosyl cobinamide phosphate + ADP + H+ in the cytosol. Adenosyl cobinamide kinase (EC 2.7.1.156), encoded by EC900105_RS09295 or (WP_000951783.1 or EC900105_RS20895).
- Adenosyl cobinamide phosphate + GTP + H+ -> Adenosine-GDP-cobinamide + Diphosphate in the cytosol. Adenosyl cobinamide phosphate guanyltransferase (EC 2.7.1.156), encoded by 869695.4.3717_35.peg.
- Adenosine-GDP-cobinamide + N1-(alpha-D-ribosyl)-5,6-dimethylbenzimidazole -> Adenosylcobalamin + GMP + H+ in the cytosol. Adenosylcobalamin 5-phosphate synthase (EC 3.1.3.73), encoded by 869695.4.3718_37.peg.
- ATP + Cob(I)alamin + H+ <-> Adenosylcobalamin + triphosphate(5-) in the cytosol. cob(I)alamin adenosyltransferase (EC 2.5.1.17), no gene assigned.
- ATP + Cobinamide + H+ <-> Adenosyl cobinamide + triphosphate(5-) in the cytosol. Cobinamide adenyltransferase (EC 2.5.1.17), no gene assigned.
- Adenosyl cobinamide + GTP -> Adenosyl cobinamide phosphate + GDP + H+ in the cytosol. Adenosyl cobinamide kinase (GTP) (EC 2.7.1.156), encoded by EC900105_RS09295 or (EC900105_RS20895 or WP_000951783.1).
- adenosyl-cobyric acid + 1-Aminopropan-2-ol + ATP -> Adenosyl cobinamide + ADP + H+ + phosphate in the cytosol. adenosylcobinamide-phosphate synthase (EC 6.3.1.10), encoded by 869695.4.4810.peg.
- adenosyl-cobyric acid + D-1-Aminopropan-2-ol O-phosphate + ATP -> Adenosyl cobinamide phosphate + ADP + H+ + phosphate in the cytosol. adenosylcobinamide-phosphate synthase (EC 6.3.1.10), encoded by 869695.4.4810.peg.
- S-Adenosyl-L-methionine + cobalt-precorrin 4 -> S-Adenosyl-L-homocysteine + cobalt-precorrin 5 + H+ in the cytosol. precorrin-4 C11-methyltransferase (EC 2.1.1.133), no gene assigned.
- S-Adenosyl-L-methionine + Precorrin 1 <-> S-Adenosyl-L-homocysteine + dihydrosirohydrochlorin in the cytosol. S adenosyl L methionine precorrin 1 C methyltransferase, encoded by EC900105_RS15650.
- S-Adenosyl-L-methionine + Uroporphyrinogen III <-> S-Adenosyl-L-homocysteine + H+ + Precorrin 1 in the cytosol. S adenosyl L methionine uroporphyrinogen III C methyltransferase, encoded by EC900105_RS15650.
- dihydrosirohydrochlorin + NAD+ -> H+ + NADH + sirohydrochlorin in the cytosol. sirohydrochlorin dehydrogenase (NAD) (EC 1.3.1.76, 2.1.1.107), encoded by 869695.4.2272_1.peg or 869695.4.2272_1.peg.
- Fe2+ + sirohydrochlorin -> 3 H+ + Siroheme in the cytosol. sirohydrochlorin ferrochelatase (EC 2.1.1.107, 1.3.1.76, 4.99.1.4), encoded by EC900105_RS15650.
- S-Adenosyl-L-methionine + cobalt-precorrin 5 + H2O -> Acetaldehyde + S-Adenosyl-L-homocysteine + cobalt-precorrin 6 + H+ in the cytosol. precorrin-5 C1-methyltransferase (EC 2.1.1.-), no gene assigned.
- 2 S-Adenosyl-L-methionine + Coproporphyrinogen III -> 2 CO2 + 2 5-Deoxyadenosine + 2 L-methionine + Protoporphyrinogen IX in the cytosol. Oxygen Independent coproporphyrinogen-III oxidase (EC 1.3.99.22), encoded by EC900105_RS16970.
- 3 Fumarate + Protoporphyrinogen IX -> Protoporphyrin + 3 Succinate in the cytosol. protoporphyrinogen oxidase (anaerobic) (EC 1.3.3.4), encoded by EC900105_RS17060.
- 2 Cob(II)yrinate a,c diamide + NADH -> 2 Cob(I)yrinate a,c diamide + H+ + NAD+ in the cytosol. cob(II)yrinic acid a,c-diamide reductase (EC 1.16.8.1), no gene assigned.
- ATP + Cob(I)yrinate a,c diamide + H+ -> Adenosyl cobyrinate diamide + triphosphate(5-) in the cytosol. cob(I)yrinic acid a,c-diamide adenosyltransferase (EC 2.5.1.17), encoded by 869695.4.3404_29.peg or 869695.4.3405_29.peg.
- ATP + L-threonine -> ADP + H+ + L-Threonine O-3-phosphate in the cytosol. L threonine kinase (EC 2.7.1.177), no gene assigned.
- N1-(5-Phospho-alpha-D-ribosyl)-5,6-dimethylbenzimidazole + H2O -> phosphate + N1-(alpha-D-ribosyl)-5,6-dimethylbenzimidazole in the cytosol. alpha-ribazole 5-phosphate phosphatase (EC 3.1.3.-), encoded by EC900105_RS25470.

Subsystem: Vitamin B12 metabolism